One subsystem of Lactobacillus delbrueckii subsp. bulgaricus 2038 (Tjmoutinho/Lactobacillus), a genome-scale metabolic model of Lactobacillus delbrueckii subsp. bulgaricus 2038: 9 reactions and 12 genes.
The model file names no subsystems; reactions are grouped by the subsystem or pathway that their identifiers have in BiGG, VMH, KEGG or MetaCyc, so a group may be only a fragment of its pathway.

1. sn-Glycero-3-phosphocholine glycerophosphohydrolase, EC 3.1.4.2, 3.1.4.46
   H2O + Glycerophosphocholine -> H+ + Glycerol-3-phosphate + Choline  (cytosol)
   Genes: 353496_._3_._peg_._1717 or 353496_._3_._peg_._1719

2. sn-Glycerol-3-phosphate:NADP+ 2-oxidoreductase, EC 1.1.1.94
   NADP + Glycerol-3-phosphate <-> NADPH + H+ + Glycerone-phosphate  (cytosol)
   Genes: (353496_._3_._peg_._1756 or 353496_._3_._peg_._565) or (353496_._3_._peg_._1756 or 353496_._3_._peg_._565)

3. sn-Glycerol-3-phosphate:NAD+ 2-oxidoreductase, EC 1.1.1.8, 1.1.1.94
   NAD + Glycerol-3-phosphate <-> NADH + H+ + Glycerone-phosphate  (cytosol)
   Genes: (353496_._3_._peg_._1756 or 353496_._3_._peg_._565) or (353496_._3_._peg_._1756 or 353496_._3_._peg_._565)

4. Acyl-CoA:glycerone-phosphate O-acyltransferase, EC 2.3.1.42
   Glycerone-phosphate + Acyl-CoA <-> CoA + Acylglycerone phosphate  (cytosol)
   Genes: 353496_._3_._peg_._1109 or 353496_._3_._peg_._1110 or 353496_._3_._peg_._1369 or 353496_._3_._peg_._86

5. sn-Glycero-3-phosphoethanolamine glycerophosphohydrolase, EC 3.1.4.2, 3.1.4.46
   H2O + Glycerophosphoethanolamine <-> H+ + Glycerol-3-phosphate + Aminoethanol  (cytosol)
   Genes: 353496_._3_._peg_._1717 or 353496_._3_._peg_._1719

6. CTP:sn-glycerol-3-phosphate cytidylyltransferase, EC 2.7.7.39
   CTP + Glycerol-3-phosphate <-> PPi + CDPglycerol  (cytosol)
   Genes: 353496_._3_._peg_._1739

7. ethanolamine ammonia-lyase (acetaldehyde-forming), EC 4.3.1.7
   Aminoethanol <-> NH3 + Acetaldehyde  (cytosol)
   Genes: 353496_._3_._peg_._1358

8. ATP:choline phosphotransferase, EC 2.7.1.32
   ATP + Choline <-> ADP + H+ + Phosphocholine  (cytosol)
   Genes: 353496_._3_._peg_._933

9. CTP:ethanolamine-phosphate cytidylyltransferase, EC 2.7.7.14
   CTP + Phosphoethanolamine <-> PPi + CDPethanolamine  (cytosol)
   Genes: 353496_._3_._peg_._1405

Genes: 353496_._3_._peg_._1358, 353496_._3_._peg_._1756, 353496_._3_._peg_._565, 353496_._3_._peg_._1717, 353496_._3_._peg_._1719, 353496_._3_._peg_._1405, 353496_._3_._peg_._933, 353496_._3_._peg_._1109, 353496_._3_._peg_._1110, 353496_._3_._peg_._1369, 353496_._3_._peg_._86, 353496_._3_._peg_._1739

Subsystem: Glycerophospholipid metabolism